Cardiolipin Biosynthesis CL(12:0/12:0/12:0/a-15:0) (SMP0263333)

Organism: Mus musculus
Category: Metabolite Pathway / Metabolic

Summary:
Cardiolipin (CL) is an important component of the inner mitochondrial membrane where it constitutes about 20% of the total lipid composition. It is essential for the optimal function of numerous enzymes that are involved in mitochondrial energy metabolism (Wikipedia). Cardiolipin biosynthesis occurs mainly in the mitochondria, but there also exists an alternative synthesis route for CDP-diacylglycerol that takes place in the endoplasmic reticulum. This second route may supplement this pathway. All membrane-localized enzymes are coloured dark green in the image. First, dihydroxyacetone phosphate (or glycerone phosphate) from glycolysis is used by the cytosolic enzyme glycerol-3-phosphate dehydrogenase [NAD(+)] to synthesize sn-glycerol 3-phosphate. Second, the mitochondrial outer membrane enzyme glycerol-3-phosphate acyltransferase esterifies an acyl-group to the sn-1 position of sn-glycerol 3-phosphate to form 1-acyl-sn-glycerol 3-phosphate (lysophosphatidic acid or LPA). Third, the enzyme 1-acyl-sn-glycerol-3-phosphate acyltransferase converts LPA into phosphatidic acid (PA or 1,2-diacyl-sn-glycerol 3-phosphate) by esterifying an acyl-group to the sn-2 position of the glycerol backbone. PA is then transferred to the inner mitochondrial membrane to continue cardiolipin synthesis. Fourth, magnesium-dependent phosphatidate cytidylyltransferase catalyzes the conversion of PA into CDP-diacylglycerol. Fifth, CDP-diacylglycerol--glycerol-3-phosphate 3-phosphatidyltransferase synthesizes phosphatidylglycerophosphate (PGP). Sixth, phosphatidylglycerophosphatase and protein-tyrosine phosphatase dephosphorylates PGP to form phosphatidylglycerol (PG). Last, cardiolipin synthase catalyzes the synthesis of cardiolipin by transferring a phosphatidyl group from a second CDP-diacylglycerol to PG. It requires a divalent metal cation cofactor.

References:
PMID 3027100, PMID 3755721, PMID 3015943, PMID 1721057, PMID 16682971, PMID 16141072